Organism: Bos taurus
Category: Metabolite Pathway / Metabolic
Propagated by homology from SMP0042602

## Steps
1. NADH + Dihydroxyacetone phosphate + Hydrogen Ion => NAD + Glycerol 3-phosphate; catalysed by Glycerol-3-phosphate dehydrogenase [NAD(+)], cytoplasmic (GPD1)
2. Isotetracosanoyl-CoA + Glycerol 3-phosphate => Coenzyme A + LPA(i-24:0/0:0); catalysed by Dihydroxyacetone phosphate acyltransferase (GNPAT)
3. Transport: LPA(i-24:0/0:0) [Mitochondrial Outer Membrane] => LPA(i-24:0/0:0) [Endoplasmic Reticulum Membrane]
4. Palmityl-CoA + LPA(i-24:0/0:0) => Coenzyme A + PA(i-24:0/16:0); catalysed by 1-acyl-sn-glycerol-3-phosphate acyltransferase alpha (AGPAT1)
5. PA(i-24:0/16:0) + Water => DG(i-24:0/16:0/0:0) + Phosphate; catalysed by Lipin 1 (LPIN1)
6. Stearoyl-CoA + DG(i-24:0/16:0/0:0) => Coenzyme A + TG(i-24:0/16:0/18:0); catalysed by Diacylglycerol O-acyltransferase 1 (DGAT1)

## Linked pathways
Glycolysis via Dihydroxyacetone phosphate

## Proteins
Glycerol-3-phosphate dehydrogenase [NAD(+)], cytoplasmic (GPD1, Q5EA88); Dihydroxyacetone phosphate acyltransferase (GNPAT, A4IF87); Lipin 1 (LPIN1, E1BPE8); Diacylglycerol O-acyltransferase 1 (DGAT1, Q8MK44); 1-acyl-sn-glycerol-3-phosphate acyltransferase alpha (AGPAT1, Q95JH2)

## Metabolites
Coenzyme A; DG(i-24:0/16:0/0:0); Dihydroxyacetone phosphate; Glycerol 3-phosphate; Hydrogen Ion; Isotetracosanoyl-CoA; LPA(i-24:0/0:0); NAD; NADH; PA(i-24:0/16:0); Palmityl-CoA; Phosphate; Stearoyl-CoA; TG(i-24:0/16:0/18:0); Water

## Summary
A triglyceride (TG, triacylglycerol, TAG, or triacylglyceride) is an ester derived from glycerol and three fatty acids. Triglycerides are the main constituents of body fat in humans and other animals, as well as vegetable fat. They are also present in the blood to enable the bidirectional transference of adipose fat and blood glucose from the liver, and are a major component of human skin oils (Wikipedia). De novo biosynthesis of triglycerides is also known as the phosphatidic acid pathway, and it is mainly associated with the liver and adipose tissue. All membrane-localized enzymes are coloured dark green in the image. First, dihydroxyacetone phosphate (or glycerone phosphate) from glycolysis is used by the cytosolic enzyme glycerol-3-phosphate dehydrogenase [NAD(+)] to synthesize sn-glycerol 3-phosphate. Second, the mitochondrial outer membrane enzyme glycerol-3-phosphate acyltransferase esterifies an acyl-group to the sn-1 position of sn-glycerol 3-phosphate to form 1-acyl-sn-glycerol 3-phosphate (lysophosphatidic acid or LPA). The next three steps are localized to the endoplasmic reticulum membrane. The enzyme 1-acyl-sn-glycerol-3-phosphate acyltransferase converts LPA into phosphatidic acid (1,2-diacyl-sn-glycerol 3-phosphate) by esterifying an acyl-group to the sn-2 position of the glycerol backbone. Next, magnesium-dependent phosphatidate phosphatase catalyzes the conversion of phosphatidic acid into diacylglycerol. Last, the enzyme diacylglycerol O-acyltransferase synthesizes triacylglycerol from diacylglycerol and a fatty acyl-CoA.

## References
PMID 8944226, PMID 16305752, PMID 11860120, PMID 19393038, PMID 11827942, PMID 12077321

Pathway: De Novo Triacylglycerol Biosynthesis TG(i-24:0/16:0/18:0) (SMP0111740, PW112783)